Flagellar assembly - Idiomarina sp. OT37-5b
KEGG pathway idt02040
Organism: Idiomarina sp. OT37-5b (Prokaryotes > Bacteria > other Gammaproteobacteria > Idiomarina)
Projected from a reference pathway through KEGG orthologs, so not all of it need apply to this organism.
Only part of this genome's gene assignments is listed here.
Class: Cellular Processes > Cell motility

[Genes]
  flgB (C5610_02915): flagellar basal-body rod protein FlgB [K02387]
  flgC (C5610_02920): flagellar basal-body rod protein FlgC [K02388]
  C5610_02925: flagellar hook assembly protein FlgD [K02389]
  C5610_02930: flagellar hook protein FlgE [K02390]
  flgF (C5610_02935): flagellar basal-body rod protein FlgF [K02391]
  flgG (C5610_02940): flagellar basal-body rod protein FlgG [K02392]
  flgK (C5610_02960): flagellar hook-associated protein 1 [K02396]
  flgL (C5610_02965): flagellar hook-associated protein 3 FlgL [K02397]
  flgM (C5610_02895): negative regulator of flagellin synthesis FlgM [K02398]
  C5610_02890: flagellar biosynthesis protein FlgN [K02399]
  flhA (C5610_03110): flagellar biosynthesis protein FlhA [K02400]
  flhB (C5610_10085): flagellar biosynthesis protein FlhB [K02401]
  C5610_10150: flagellar basal body M-ring protein FliF [K02409]
  C5610_10140: flagellar assembly protein FliH [K02411]
  C5610_10135: flagellar protein export ATPase FliI [K02412; EC 7.4.2.8]
  fliJ (C5610_10130): flagellar protein FliJ [K02413]
  fliN (C5610_10110): flagellar motor switch protein FliN [K02417]
  fliO (C5610_10105): flagellar biosynthetic protein FliO [K02418]
  fliP (C5610_10100): flagellar biosynthetic protein FliP [K02419]
  fliQ (C5610_10095): flagellar biosynthetic protein FliQ [K02420]
  C5610_10090: flagellar biosynthetic protein FliR [K02421]
  fliS (C5610_02985): flagellar secretion chaperone FliS [K02422]
  motB (C5610_11065): chemotaxis protein MotB [K02557]
  C5610_11470: RNA polymerase sigma factor RpoD [K03086]
  C5610_01525: RNA polymerase factor sigma-54 [K03092]
  C5610_10170: sigma-54-dependent Fis family transcriptional regulator [K10941]
  C5610_10160: sigma-54-dependent Fis family transcriptional regulator [K10943]
